# De Novo Triacylglycerol Biosynthesis TG(18:1(9Z)/24:0/24:1(15Z)) (SMP0075378, PW076394)

Organism: Bos taurus
Category: Metabolic

## Description
A triglyceride (TG, triacylglycerol, TAG, or triacylglyceride) is an ester derived from glycerol and three fatty acids. Triglycerides are the main constituents of body fat in humans and other animals, as well as vegetable fat. They are also present in the blood to enable the bidirectional transference of adipose fat and blood glucose from the liver, and are a major component of human skin oils (Wikipedia). De novo biosynthesis of triglycerides is also known as the phosphatidic acid pathway, and it is mainly associated with the liver and adipose tissue. All membrane-localized enzymes are coloured dark green in the image. First, dihydroxyacetone phosphate (or glycerone phosphate) from glycolysis is used by the cytosolic enzyme glycerol-3-phosphate dehydrogenase [NAD(+)] to synthesize sn-glycerol 3-phosphate. Second, the mitochondrial outer membrane enzyme glycerol-3-phosphate acyltransferase esterifies an acyl-group to the sn-1 position of sn-glycerol 3-phosphate to form 1-acyl-sn-glycerol 3-phosphate (lysophosphatidic acid or LPA). The next three steps are localized to the endoplasmic reticulum membrane. The enzyme 1-acyl-sn-glycerol-3-phosphate acyltransferase converts LPA into phosphatidic acid (1,2-diacyl-sn-glycerol 3-phosphate) by esterifying an acyl-group to the sn-2 position of the glycerol backbone. Next, magnesium-dependent phosphatidate phosphatase catalyzes the conversion of phosphatidic acid into diacylglycerol. Last, the enzyme diacylglycerol O-acyltransferase synthesizes triacylglycerol from diacylglycerol and a fatty acyl-CoA.

## Proteins
Glycerol-3-phosphate dehydrogenase [NAD(+)], cytoplasmic (GPD1, Q5EA88); Dihydroxyacetone phosphate acyltransferase (GNPAT, A4IF87); Lipin 1 (LPIN1, E1BPE8); Diacylglycerol O-acyltransferase 1 (DGAT1, Q8MK44); 1-acyl-sn-glycerol-3-phosphate acyltransferase alpha (AGPAT1, Q95JH2)

## Metabolites
Coenzyme A; DG(18:1(9Z)/24:0/0:0); Dihydroxyacetone phosphate; Glycerol 3-phosphate; Hydrogen Ion; LPA(18:1(9Z)/0:0); NAD; NADH; Nervonoyl-CoA; Oleoyl-CoA; PA(18:1(9Z)/24:0); Phosphate; TG(18:1(9Z)/24:0/24:1(15Z)); Tetracosanoyl-CoA; Water

## Reactions
1. NADH + Dihydroxyacetone phosphate + Hydrogen Ion => NAD + Glycerol 3-phosphate; catalysed by Glycerol-3-phosphate dehydrogenase [NAD(+)], cytoplasmic (GPD1)
2. Oleoyl-CoA + Glycerol 3-phosphate => Coenzyme A + LPA(18:1(9Z)/0:0); catalysed by Dihydroxyacetone phosphate acyltransferase (GNPAT)
3. Transport: LPA(18:1(9Z)/0:0) [Mitochondrial Outer Membrane] => LPA(18:1(9Z)/0:0) [Endoplasmic Reticulum Membrane]
4. Tetracosanoyl-CoA + LPA(18:1(9Z)/0:0) => Coenzyme A + PA(18:1(9Z)/24:0); catalysed by 1-acyl-sn-glycerol-3-phosphate acyltransferase alpha (AGPAT1)
5. PA(18:1(9Z)/24:0) + Water => DG(18:1(9Z)/24:0/0:0) + Phosphate; catalysed by Lipin 1 (LPIN1)
6. DG(18:1(9Z)/24:0/0:0) + Nervonoyl-CoA => Coenzyme A + TG(18:1(9Z)/24:0/24:1(15Z)); catalysed by Diacylglycerol O-acyltransferase 1 (DGAT1)

## Linked pathways
Glycolysis via Dihydroxyacetone phosphate